iFC579_modified_cobra (zoey-rw/soil_microbe_GEMs): Reactions with no subsystem (part 6 of 6)
Organism: an organism or community that the file does not name
1019 reactions and 512 genes.

834. Phosphatidylserine syntase (n-C160) (rxn09208)
   L-Serine-C3H7NO3 + CDP-1,2-dihexadecanoylglycerol-C44H79N3O15P2 => H+-H + phosphatidylserine-dihexadecanoyl-C38H72NO10P + CMP-C9H13N3O8P  (cytosol)
   Genes: peg.1997

835. Phosphatidylserine syntase (n-C140) (rxn09206)
   L-Serine-C3H7NO3 + CDP-1,2-ditetradecanoylglycerol-C40H71N3O15P2 => H+-H + phosphatidylserine-ditetradecanoyl-C34H64NO10P + CMP-C9H13N3O8P  (cytosol)
   Genes: peg.1997

836. anteisoheptadecanoyl-CDPdiacylglycerol-serine O-phosphatidyltransferase (rxn10227)
   L-Serine-C3H7NO3 + CDP-1,2-dianteisoheptadecanoylglycerol-C46H83N3O15P2 => H+-H + Dianteisoheptadecanoylphosphatidylserine-C40H76NO10P + CMP-C9H13N3O8P  (cytosol)
   Genes: peg.1997

837. (S)-Hydroxyoctanoyl-CoA hydro-lyase (rxn03247)
   (S)-Hydroxyoctanoyl-CoA-C29H47N7O18P3S <=> (2E)-Octenoyl-CoA-C29H45N7O17P3S + H2O-H2O  (cytosol)
   Genes: peg.3002 or peg.314

838. 14-methyl-3-hydroxy-pentadecanoyl-ACP hydro-lyase (rxn05431)
   14-methyl-3-hydroxy-pentadecanoyl-ACP-C27H51N2O9PRS <=> 14-methyl-trans-pentadec-2-enoyl-ACP-C27H49N2O8PRS + H2O-H2O  (cytosol)
   Genes: peg.2007 or peg.2041

839. 1-(5-phospho-D-ribosyl)-AMP 1,6-hydrolase (rxn02835)
   H2O-H2O + Phosphoribosyl-AMP-C15H21N5O14P2 <=> phosphoribosylformiminoaicar-phosphate-C15H23N5O15P2  (cytosol)
   Genes: peg.2199 and peg.591

840. N-(5'-Phospho-D-ribosylformimino)-5-amino-1- (rxn03175)
   phosphoribosylformiminoaicar-phosphate-C15H23N5O15P2 <=> phosphoribulosylformimino-AICAR-phosphate-C15H23N5O15P2  (cytosol)
   Genes: peg.593

841. Imidazole-glycerol-3-phosphate synthase (rxn03135)
   L-Glutamine-C5H10N2O3 + phosphoribulosylformimino-AICAR-phosphate-C15H23N5O15P2 => AICAR-C9H14N4O8P + H+-H + D-erythro-imidazol-glycerol-phosphate-C6H10N2O6P + L-Glutamate-C5H8NO4  (cytosol)
   Genes: (peg.2271 and peg.2272) or (peg.592 and peg.594)

842. D-erythro-1-(Imidazol-4-yl)glycerol 3-phosphate hydro-lyase (rxn02473)
   D-erythro-imidazol-glycerol-phosphate-C6H10N2O6P => H2O-H2O + imidazole-acetol-phosphate-C6H8N2O5P  (cytosol)
   Genes: peg.596

843. 5-Amino-2-oxopentanoate2-oxoglutarate aminotransferase (rxn02320)
   L-histidinol-phosphate-C6H12N3O4P + 2-Oxoglutarate-C5H4O5 <=> L-Glutamate-C5H8NO4 + imidazole-acetol-phosphate-C6H8N2O5P  (cytosol)
   Genes: peg.227

844. L-Valine2-oxoglutarate aminotransferase (rxn00903)
   2-Oxoglutarate-C5H4O5 + L-Valine-C5H11NO2 <=> 3-Methyl-2-oxobutanoate-C5H7O3 + L-Glutamate-C5H8NO4  (cytosol)
   Genes: peg.1523 or peg.2420

845. 3-Carboxy-3-hydroxy-4-methylpentanoate 3-methyl-2-oxobutanoate-lyase (rxn00902)
   3-Methyl-2-oxobutanoate-C5H7O3 + H2O-H2O + Acetyl-CoA-C23H35N7O17P3S => H+-H + 2-Isopropylmalate-C7H10O5 + CoA-C21H33N7O16P3S  (cytosol)
   Genes: peg.1993 or peg.2576

846. 2-Isopropylmalate hydro-lyase (rxn02789)
   2-Isopropylmalate-C7H10O5 <=> H2O-H2O + 2-Isopropylmaleate-C7H8O4  (cytosol)
   Genes: peg.2865 or peg.2870

847. 3-Isopropylmalate hydro-lyase (rxn02811)
   3-Isopropylmalate-C7H10O5 <=> H2O-H2O + 2-Isopropylmaleate-C7H8O4  (cytosol)
   Genes: peg.2865 and peg.2870

848. (S)-3-Hydroxyisobutyryl-CoA hydrolase (rxn03433)
   H2O-H2O + (S)-3-Hydroxyisobutyryl-CoA-C25H39N7O18P3S => H+-H + 3-Hydroxyisobutyrate-C4H7O3 + CoA-C21H33N7O16P3S  (cytosol)
   Genes: peg.1912

849. L-Aspartic acidoxygen oxidoreductase (deaminating) (rxn00262)
   L-Aspartate-C4H6NO4 + O2-O2 + H2O-H2O => NH3-H4N + Oxaloacetate-C4H2O5 + H2O2-H2O2  (cytosol)
   Genes: peg.2325

850. L-Aspartate2-oxoglutarate aminotransferase (rxn01270)
   Oxaloacetate-C4H2O5 + Pretyrosine-C10H12NO5 <=> L-Aspartate-C4H6NO4 + Prephenate-C10H8O6  (cytosol)
   Genes: peg.227

851. 1-(5-Phosphoribosyl)-5-amino-4-carboxyimidazoleL-aspartate ligase (rxn03147)
   L-Aspartate-C4H6NO4 + 5'-Phosphoribosyl-4-carboxy-5-aminoimidazole-C9H13N3O9P + ATP-C10H13N5O13P3 => Phosphate-HO4P + 2 H+-H + ADP-C10H13N5O10P2 + SAICAR-C13H16N4O12P  (cytosol)
   Genes: peg.2119

852. L-aspartate oxidase (rxn00338)
   L-Aspartate-C4H6NO4 + O2-O2 => H+-H + Iminoaspartate-C4H3NO4 + H2O2-H2O2  (cytosol)
   Genes: peg.2325

853. quinolinate synthase (rxn02988)
   Iminoaspartate-C4H3NO4 + Glycerone-phosphate-C3H6O6P => Phosphate-HO4P + H+-H + Quinolinate-C7H3NO4 + 2 H2O-H2O  (cytosol)
   Genes: peg.2324

854. carbamate hydro-lyase (rxn05063)
   Cyanate-CNO + H2O-H2O => Carbamate-CH2NO2  (cytosol)
   Genes: peg.2117

855. (3R)-3-Hydroxybutanoyl-[acyl-carrier-protein] hydro-lyase (rxn05334)
   (R)-3-Hydroxyoctanoyl-[acyl-carrier-protein]-C19H35N2O9PRS <=> H2O-H2O + (2E)-Octenoyl-[acp]-C19H33N2O8PRS  (cytosol)
   Genes: peg.2007 or peg.2041 or peg.31

856. Phosphoribosyl-ATP pyrophosphohydrolase (rxn02834)
   H2O-H2O + Phosphoribosyl-ATP-C15H21N5O20P4 => PPi-H2O7P2 + Phosphoribosyl-AMP-C15H21N5O14P2  (cytosol)
   Genes: peg.2199 and peg.591

857. Porphobilinogen ammonia-lyase (polymerizing) (rxn00060)
   4 Porphobilinogen-C10H13N2O4 + H2O-H2O => 4 NH3-H4N + Hydroxymethylbilane-C40H38N4O17  (cytosol)
   Genes: peg.162

858. Hydroxymethylbilane hydro-lyase(cyclizing) (rxn02264)
   Hydroxymethylbilane-C40H38N4O17 <=> H2O-H2O + UroporphyrinogenIII-C40H36N4O16  (cytosol)
   Genes: peg.163

859. 5-Phosphoribosylaminepyrophosphate phosphoribosyltransferase (rxn00790)
   L-Glutamine-C5H10N2O3 + PRPP-C5H10O14P3 + H2O-H2O => 5-Phosphoribosylamine-C5H12NO7P + PPi-H2O7P2 + L-Glutamate-C5H8NO4  (cytosol)
   Genes: peg.1430

860. 5-Phospho-D-ribosylamineglycine ligase (ADP-forming) (rxn02895)
   5-Phosphoribosylamine-C5H12NO7P + Glycine-C2H5NO2 + ATP-C10H13N5O13P3 => Phosphate-HO4P + H+-H + GAR-C7H15N2O8P + ADP-C10H13N5O10P2  (cytosol)
   Genes: peg.2454

861. L-Isoleucine2-oxoglutarate aminotransferase (rxn01575)
   2-Oxoglutarate-C5H4O5 + L-Isoleucine-C6H13NO2 <=> 3MOP-C6H9O3 + L-Glutamate-C5H8NO4  (cytosol)
   Genes: peg.1523 or peg.2420

862. chorismateL-glutamine aminotransferase (rxn01257)
   L-Glutamine-C5H10N2O3 + Chorismate-C10H8O6 <=> ADC-C10H10NO5 + L-Glutamate-C5H8NO4  (cytosol)
   Genes: peg.2557 or peg.430

863. 4-amino-4-deoxychorismate pyruvate-lyase (rxn03841)
   ADC-C10H10NO5 => ABEE-C7H6NO2 + H+-H + Pyruvate-C3H3O3  (cytosol)
   Genes: GAP_FILLING

864. 2-Amino-4-hydroxy-6-hydroxymethyl-7,8-dihydropteridine4- (rxn02200)
   ABEE-C7H6NO2 + 6-hydroxymethyl-dihydropterin-C7H9N5O2 <=> Dihydropteroate-C14H13N6O3 + H2O-H2O  (cytosol)
   Genes: peg.1132

865. 10-methyl-3-hydroxy-undecanoyl-ACP hydro-lyase (rxn05423)
   10-methyl-3-hydroxy-undecanoyl-ACP-C23H43N2O9PRS <=> 10-methyl-trans-undec-2-enoyl-ACP-C23H41N2O8PRS + H2O-H2O  (cytosol)
   Genes: peg.2007 or peg.2041

866. XTP pyrophosphohydrolase (rxn01962)
   XTP-C10H12N4O15P3 + H2O-H2O => XMP-C10H12N4O9P + PPi-H2O7P2  (cytosol)
   Genes: peg.1527

867. Xanthosine-5'-phosphateL-glutamine amido-ligase (AMP-forming) (rxn00917)
   L-Glutamine-C5H10N2O3 + XMP-C10H12N4O9P + H2O-H2O + ATP-C10H13N5O13P3 => GMP-C10H13N5O8P + H+-H + PPi-H2O7P2 + L-Glutamate-C5H8NO4 + AMP-C10H13N5O7P  (cytosol)
   Genes: peg.1898

868. ATP(d)GMP phosphotransferase (rxn00239)
   GMP-C10H13N5O8P + ATP-C10H13N5O13P3 => ADP-C10H13N5O10P2 + GDP-C10H13N5O11P2  (cytosol)
   Genes: peg.1304

869. aminopeptidase (rxn12637)
   gly-asp-L-C6H9N2O5 + H2O-H2O <=> L-Aspartate-C4H6NO4 + Glycine-C2H5NO2  (cytosol)
   Genes: peg.1297 or peg.763 or peg.805

870. Gly-Leu aminopeptidase (rxn12845)
   Gly-Leu-C8H16N2O3 + H2O-H2O <=> L-Leucine-C6H13NO2 + Glycine-C2H5NO2  (cytosol)
   Genes: peg.1297 or peg.763 or peg.805

871. aminopeptidase (rxn12635)
   Gly-Met-C7H14N2O3S + H2O-H2O <=> Glycine-C2H5NO2 + L-Methionine-C5H11NO2S  (cytosol)
   Genes: peg.1297 or peg.763 or peg.805

872. Gly-Cys aminopeptidase (rxn12844)
   H2O-H2O + Gly-Cys-C5H10N2O3S <=> Glycine-C2H5NO2 + L-Cysteine-C3H7NO2S  (cytosol)
   Genes: peg.1297 or peg.763 or peg.805

873. Gly-Phe aminopeptidase (rxn12846)
   H2O-H2O + Gly-Phe-C11H14N2O3 <=> L-Phenylalanine-C9H11NO2 + Glycine-C2H5NO2  (cytosol)
   Genes: peg.1297 or peg.763 or peg.805

874. Gly-Try aminopeptidase (rxn12847)
   Gly-Tyr-C11H14N2O4 + H2O-H2O <=> Glycine-C2H5NO2 + L-Tyrosine-C9H11NO3  (cytosol)
   Genes: peg.1297 or peg.763 or peg.805

875. (R)-4'-PhosphopantothenateL-cysteine ligase (rxn12512)
   4-phosphopantothenate-C9H16NO8P + ATP-C10H13N5O13P3 + L-Cysteine-C3H7NO2S => PPi-H2O7P2 + AMP-C10H13N5O7P + (R)-4'-Phosphopantothenoyl-L-cysteine-C12H21N2O9PS  (cytosol)
   Genes: peg.40

876. Uridine triphosphate pyrophosphohydrolase (rxn00463)
   H2O-H2O + UTP-C9H12N2O15P3 => UMP-C9H12N2O9P + PPi-H2O7P2  (cytosol)
   Genes: peg.1527

877. citrate hydro-lyase (rxn00974)
   cis-Aconitate-C6H3O6 + H2O-H2O => Citrate-C6H5O7  (cytosol)
   Genes: peg.792

878. isocitrate hydro-lyase (rxn01388)
   Isocitrate-C6H5O7 <=> cis-Aconitate-C6H3O6 + H2O-H2O  (cytosol)
   Genes: peg.792

879. (S)-Hydroxydecanoyl-CoA hydro-lyase (rxn03245)
   (S)-Hydroxydecanoyl-CoA-C31H51N7O18P3S <=> H2O-H2O + (2E)-Decenoyl-CoA-C31H49N7O17P3S  (cytosol)
   Genes: peg.3002 or peg.314

880. Decanoyl-CoA:(acceptor) 2,3-oxidoreductase (rxn03253)
   FADH2-C27H33N9O15P2 + (2E)-Decenoyl-CoA-C31H49N7O17P3S => Decanoyl-CoA-C31H51N7O17P3S + FAD-C27H31N9O15P2  (cytosol)

881. 2-Methylpropanoyl-CoA(acceptor) 2,3-oxidoreductase (rxn01924)
   Isobutyryl-CoA-C25H39N7O17P3S + FAD-C27H31N9O15P2 <=> FADH2-C27H33N9O15P2 + Methacrylyl-CoA-C25H37N7O17P3S  (cytosol)
   Genes: peg.1913

882. (S)-3-Hydroxyisobutyryl-CoA hydro-lyase (rxn02949)
   H2O-H2O + Methacrylyl-CoA-C25H37N7O17P3S <=> (S)-3-Hydroxyisobutyryl-CoA-C25H39N7O18P3S  (cytosol)
   Genes: peg.3002 or peg.314

883. sn-Glycerol-3-phosphate(acceptor) 2-oxidoreductase (rxn00616)
   Glycerol-3-phosphate-C3H8O6P + FAD-C27H31N9O15P2 <=> FADH2-C27H33N9O15P2 + Glycerone-phosphate-C3H6O6P  (cytosol)
   Genes: peg.3000

884. succinate dehyrdogenase (rxn10126)
   FADH2-C27H33N9O15P2 + Ubiquinone-8-C49H74O4 => Ubiquinol-8-C49H76O4 + FAD-C27H31N9O15P2  (cytosol)
   Genes: peg.2877 and peg.2878 and peg.2879 and peg.2880

885. D-Fructose 1-phosphate D-glyceraldehyde-3-phosphate-lyase (rxn01870)
   fructose-1-phosphate-C6H12O9P <=> Glycerone-phosphate-C3H6O6P + D-Glyceraldehyde-C3H6O3  (cytosol)
   Genes: peg.2295

886. Trehalose-6-phosphate phosphohydrolase (rxn02004)
   Trehalose-6-phosphate-C12H22O14P + H2O-H2O => Phosphate-HO4P + H+-H + TRHL-C12H22O11  (cytosol)
   Genes: peg.3044

887. Maltose alpha-D-glucosylmutase (rxn01134)
   Maltose-C12H22O11 <=> TRHL-C12H22O11  (cytosol)
   Genes: peg.1970

888. O-Phospho-4-hydroxy-L-threonine phospho-lyase (adding water) (rxn03446)
   H2O-H2O + 4-(Phosphonooxy)-threonine-C4H9NO7P => Phosphate-HO4P + H+-H + 4-Hydroxy-L-threonine-C4H9NO4  (cytosol)
   Genes: peg.699

889. (3R)-3-Hydroxypalmitoyl-[acyl-carrier-protein] hydro-lyase (rxn05332)
   R-3-hydroxypalmitoyl-acyl-carrierprotein-C27H51N2O9PRS <=> H2O-H2O + (2E)-Hexadecenoyl-[acp]-C27H49N2O8PRS  (cytosol)
   Genes: peg.2007 or peg.2041 or peg.31

890. 2-Phospho-D-glycerate hydro-lyase (rxn00459)
   2-Phospho-D-glycerate-C3H5O7P <=> H2O-H2O + PEP-C3H3O6P  (cytosol)
   Genes: peg.1881

891. 2-Dehydro-3-deoxy-D-octonate-8-phosphate (rxn02331)
   H2O-H2O + PEP-C3H3O6P + D-Arabinose5-phosphate-C5H10O8P => Phosphate-HO4P + 3-Deoxy-D-manno-octulosonate8-phosphate-C8H13O11P + H+-H  (cytosol)
   Genes: peg.1885

892. 10-Formyltetrahydrofolate amidohydrolase (rxn00691)
   H2O-H2O + 10-Formyl-THF-C20H21N7O7 => THF-C19H21N7O6 + H+-H + Formate-CHO2  (cytosol)
   Genes: peg.2263

893. aminopeptidase (rxn12638)
   gly-pro-L-C7H12N2O3 + H2O-H2O => H+-H + L-Proline-C5H8NO2 + Glycine-C2H5NO2  (cytosol)
   Genes: peg.1297 or peg.763 or peg.805

894. L-ProlineNAD+ 5-oxidoreductase (rxn00929)
   L-Proline-C5H8NO2 + NAD-C21H26N7O14P2 => H+-H + NADH-C21H27N7O14P2 + 1-Pyrroline-5-carboxylate-C5H6NO2  (cytosol)
   Genes: peg.2414

895. (3R)-3-Hydroxybutanoyl-[acyl-carrier-protein] hydro-lyase (rxn05329)
   (R)-3-Hydroxybutanoyl-[acyl-carrier-protein]-C15H27N2O9PRS <=> But-2-enoyl-[acyl-carrier-protein]-C15H25N2O8PRS + H2O-H2O  (cytosol)
   Genes: peg.2007 or peg.2041 or peg.31

896. GTP 7,8-8,9-dihydrolase (rxn00302)
   H2O-H2O + GTP-C10H13N5O14P3 => Formamidopyrimidine-nucleoside triphosphate-C10H15N5O15P3  (cytosol)
   Genes: peg.2198

897. Pyridoxamine-5'-phosphateoxygen oxidoreductase (deaminating) (rxn00208)
   Pyridoxamine-phosphate-C8H13N2O5P + O2-O2 + H2O-H2O => Pyridoxal-phosphate-C8H9NO6P + NH3-H4N + H2O2-H2O2  (cytosol)
   Genes: peg.294

898. hydrogen-peroxidehydrogen-peroxide oxidoreductase (rxn00006)
   2 H2O2-H2O2 => O2-O2 + 2 H2O-H2O  (cytosol)
   Genes: peg.27

899. Pyridoxine:oxygen oxidoreductase (deaminating) (rxn01252)
   O2-O2 + Pyridoxol => H2O2-H2O2 + Pyridoxal  (cytosol)

900. Hydroquinone:oxygen oxidoreductase (rxn01699)
   O2-O2 + Quinol => H2O-H2O + Chinone  (cytosol)

901. 12-methyl-3-hydroxy-tridecanoyl-ACP hydro-lyase (rxn05427)
   12-methyl-3-hydroxy-tridecanoyl-ACP-C25H47N2O9PRS <=> H2O-H2O + 12-methyl-trans-tridec-2-enoyl-ACP-C25H45N2O8PRS  (cytosol)
   Genes: peg.2007 or peg.2041

902. 13-methyl-3-hydroxy-tetra-decanoyl-ACP hydro-lyase (rxn05402)
   13-methyl-3-hydroxy-tetra-decanoyl-ACP-C26H49N2O9PRS <=> 13-methyl-trans-tetra-dec-2-enoyl-ACP-C26H47N2O8PRS + H2O-H2O  (cytosol)
   Genes: peg.2007 or peg.2041

903. (S)-3-Hydroxytetradecanoyl-CoA hydro-lyase (rxn03241)
   (S)-3-Hydroxytetradecanoyl-CoA-C35H59N7O18P3S <=> H2O-H2O + (2E)-Tetradecenoyl-CoA-C35H57N7O17P3S  (cytosol)
   Genes: peg.3002 or peg.314

904. (3R)-3-Hydroxypalmitoyl-[acyl-carrier-protein] hydro-lyase (rxn05335)
   HMA-C25H47N2O9PRS <=> H2O-H2O + (2E)-Tetradecenoyl-[acp]-C25H45N2O8PRS  (cytosol)
   Genes: peg.2007 or peg.2041 or peg.31

905. myo-Inositol 1-phosphate phosphahydrolase (rxn00881)
   Inositol-1-phosphate-C6H12O9P + H2O-H2O => Phosphate-HO4P + H+-H + L-Inositol-C6H12O6  (cytosol)
   Genes: peg.2820

906. 2'-Deoxyguanosine 5'-triphosphate pyrophosphohydrolase (rxn01351)
   H2O-H2O + dGTP-C10H13N5O13P3 => dGMP-C10H13N5O7P + PPi-H2O7P2  (cytosol)
   Genes: peg.1527

907. 14-methyl-3-hydroxy-hexa-decanoyl-ACP hydro-lyase (rxn05381)
   14-methyl-3-hydroxy-hexa-decanoyl-ACP-C28H53N2O9PRS <=> 14-methyl-trans-hexa-dec-2-enoyl-ACP-C28H51N2O8PRS + H2O-H2O  (cytosol)
   Genes: peg.2007 or peg.2041

908. (S)-3-Hydroxyhexadecanoyl-CoA hydro-lyase (rxn03240)
   (S)-3-Hydroxyhexadecanoyl-CoA-C37H63N7O18P3S <=> H2O-H2O + (2E)-Hexadecenoyl-CoA-C37H61N7O17P3S  (cytosol)
   Genes: peg.3002 or peg.314

909. GTP 7,8-8,9-dihydrolase (pyrophosphate-forming) (rxn00300)
   3 H2O-H2O + GTP-C10H13N5O14P3 => H+-H + PPi-H2O7P2 + Formate-CHO2 + 2,5-Diamino-6-(5'-phosphoribosylamino)-4-pyrimidineone-C9H15N5O8P  (cytosol)
   Genes: peg.281

910. 1D-myo-Inositol 3-phosphate phosphahydrolase (rxn00883)
   Inositol-3-phosphate-C6H12O9P + H2O-H2O => Phosphate-HO4P + H+-H + L-Inositol-C6H12O6  (cytosol)
   Genes: peg.2820

911. (3R)-3-Hydroxybutanoyl-[acyl-carrier-protein] hydro-lyase (rxn05333)
   (R)-3-Hydroxydecanoyl-[acyl-carrier-protein]-C21H39N2O9PRS <=> (2E)-Decenoyl-[acp]-C21H37N2O8PRS + H2O-H2O  (cytosol)
   Genes: peg.2007 or peg.2041 or peg.31

912. (3R)-3-Hydroxybutanoyl-[acyl-carrier-protein] hydro-lyase (rxn05330)
   D-3-Hydroxyhexanoyl-[acp]-C17H31N2O9PRS <=> H2O-H2O + (2E)-Hexenoyl-[acp]-C17H29N2O8PRS  (cytosol)
   Genes: peg.2007 or peg.2041 or peg.31

913. 11-methyl-3-hydroxy-dodecanoyl-ACP hydro-lyase (rxn05398)
   11-methyl-3-hydroxy-dodecanoyl-ACP-C24H45N2O9PRS <=> 11-methyl-trans-dodec-2-enoyl-ACP-C24H43N2O8PRS + H2O-H2O  (cytosol)
   Genes: peg.2007 or peg.2041

914. (S)-Hydroxyhexanoyl-CoA hydro-lyase (rxn03250)
   (S)-Hydroxyhexanoyl-CoA-C27H43N7O18P3S <=> (2E)-Hexenoyl-CoA-C27H41N7O17P3S + H2O-H2O  (cytosol)
   Genes: peg.3002 or peg.314

915. 2'-Deoxyinosine-5'-triphosphate pyrophosphohydrolase (rxn02518)
   H2O-H2O + dITP-C10H12N4O13P3 => dIMP-C10H12N4O7P + PPi-H2O7P2  (cytosol)
   Genes: peg.1527

916. myo-Inositol 4-phosphate phosphahydrolase (rxn00882)
   Inositol-4-phosphate-C6H12O9P + H2O-H2O => Phosphate-HO4P + H+-H + L-Inositol-C6H12O6  (cytosol)
   Genes: peg.2820

917. Sedoheptulose 1,7-bisphosphate 1-phosphohydrolase (rxn01345)
   H2O-H2O + Sedoheptulose-1,7-bisphosphate-C7H14O13P2 => Phosphate-HO4P + H+-H + Sedoheptulose7-phosphate-C7H14O10P  (cytosol)
   Genes: peg.1206

918. sedoheptulose 7-phosphate isomerase (rxn03917)
   Sedoheptulose7-phosphate-C7H14O10P <=> D-Glycero-D-manno-heptose7-phosphate-C7H14O10P  (cytosol)
   Genes: peg.1770

919. FMNH2-dependent monooxygenase (butanesulfonate) (rxn08470)
   butanesulfonate-C4H9O3S + FMNH2-C17H22N4O9P + O2-O2 => FMN-C17H20N4O9P + Sulfite-HO3S + H2O-H2O + Butanal-C4H8O  (cytosol)
   Genes: peg.376

920. ATPFMN adenylyltransferase (rxn00122)
   FMN-C17H20N4O9P + ATP-C10H13N5O13P3 => PPi-H2O7P2 + FAD-C27H31N9O15P2  (cytosol)
   Genes: peg.2441

921. FMNH2-dependent monooxygenase (methanesulfonate) (rxn08468)
   methanesulfonate-CH3O3S + FMNH2-C17H22N4O9P + O2-O2 => FMN-C17H20N4O9P + Sulfite-HO3S + Formaldehyde-CH2O + H2O-H2O  (cytosol)
   Genes: peg.376

922. (S)-2-methylbutanoyl-CoAoxygen 2,3-oxidoreductase (rxn02268)
   O2-O2 + 2 2-Methylbutyryl-CoA-C26H41N7O17P3S => 2 H2O-H2O + 2 Tiglyl-CoA-C26H39N7O17P3S  (cytosol)
   Genes: peg.150 or peg.3004

923. (S)-Dihydroorotateoxygen oxidoreductase (rxn01360)
   S-Dihydroorotate-C5H5N2O4 + O2-O2 => Orotate-C5H3N2O4 + H2O2-H2O2  (cytosol)
   Genes: peg.155

924. FMNH2-dependent monooxygenase (ethanesulfonate) (rxn08469)
   ethanesulfonate-C2H5O3S + FMNH2-C17H22N4O9P + O2-O2 => FMN-C17H20N4O9P + Sulfite-HO3S + H2O-H2O + Acetaldehyde-C2H4O  (cytosol)
   Genes: peg.376

925. (S)-2-Hydroxy-acidoxygen 2-oxidoreductase (rxn00333)
   Glycolate-C2H3O3 + O2-O2 => Glyoxalate-C2HO3 + H2O2-H2O2  (cytosol)
   Genes: peg.2504

926. 2-octaprenyl-6-methoxyphenol hydroxylase (rxn12224)
   2-Octaprenyl-6-methoxyphenol-C47H72O2 + O2-O2 => 2-Octaprenyl-6-methoxy-1,4-benzoquinone-C47H70O3 + H2O-H2O  (cytosol)
   Genes: peg.1700 or peg.93

927. Pyridoxine 5-phosphateoxygen oxidoreductase (deaminating) (rxn00209)
   Pyridoxine-phosphate-C8H11NO6P + O2-O2 => Pyridoxal-phosphate-C8H9NO6P + H2O2-H2O2  (cytosol)
   Genes: peg.294

928. FMN-dependent monooxygenase (hexanesulfonate) (rxn10067)
   FMNH2-C17H22N4O9P + O2-O2 + hexanesulfonate-C6H13O3S => FMN-C17H20N4O9P + Sulfite-HO3S + hexanal-C6H12O + H2O-H2O  (cytosol)
   Genes: peg.376

929. FMNH2-dependent monooxygenase (rxn08467)
   Isethionate-C2H5O4S + FMNH2-C17H22N4O9P + O2-O2 => FMN-C17H20N4O9P + Sulfite-HO3S + Glycolaldehyde-C2H4O2 + H2O-H2O  (cytosol)
   Genes: peg.376

930. 2-Amino-4-hydroxy-6-(D-erythro-1,2,3-trihydroxypropyl)-7,8- (rxn02504)
   Dihydroneopterin-C9H13N5O4 <=> Glycolaldehyde-C2H4O2 + 6-hydroxymethyl-dihydropterin-C7H9N5O2  (cytosol)
   Genes: peg.1133

931. FMN-dependent monooxygenase (taurine) (rxn05737)
   Taurine-C2H7NO3S + FMNH2-C17H22N4O9P + O2-O2 => FMN-C17H20N4O9P + Sulfite-HO3S + Aminoacetaldehyde-C2H6NO + H2O-H2O  (cytosol)
   Genes: peg.376

932. FMNH2-dependent monooxygenase (sulfoacetate) (rxn08471)
   FMNH2-C17H22N4O9P + O2-O2 + Sulfoacetate-C2H2O5S => FMN-C17H20N4O9P + Sulfite-HO3S + Glyoxalate-C2HO3 + H2O-H2O  (cytosol)
   Genes: peg.376

933. Chorismate pyruvate-lyase (amino-accepting) (rxn00727)
   L-Glutamine-C5H10N2O3 + Chorismate-C10H8O6 => H+-H + Pyruvate-C3H3O3 + Anthranilate-C7H6NO2 + L-Glutamate-C5H8NO4  (cytosol)
   Genes: peg.2557

934. ATPnucleoside-diphosphate phosphatransferase (rxn00839)
   dADP-C10H13N5O9P2 + ATP-C10H13N5O13P3 => ADP-C10H13N5O10P2 + dATP-C10H13N5O12P3  (cytosol)
   Genes: peg.1086

935. D-GlycerateNADP+ 2-oxidoreductase (rxn01013)
   Glycerate-C3H5O4 + NADP-C21H26N7O17P3 => NADPH-C21H27N7O17P3 + H+-H + Hydroxypyruvate-C3H3O4  (cytosol)
   Genes: peg.34

936. (S)-3-Hydroxybutanoyl-CoANADP+ oxidoreductase (rxn01452)
   (S)-3-Hydroxybutyryl-CoA-C25H39N7O18P3S + NADP-C21H26N7O17P3 => NADPH-C21H27N7O17P3 + H+-H + Acetoacetyl-CoA-C25H37N7O18P3S  (cytosol)
   Genes: peg.990

937. ATP pyrophosphate-lyase (cyclizing) (rxn00065)
   ATP-C10H13N5O13P3 => PPi-H2O7P2 + cAMP-C10H11N5O6P  (cytosol)
   Genes: peg.3049

938. ATPthiamin pyrophosphotransferase (rxn00440)
   THI-C12H17N4OS + ATP-C10H13N5O13P3 => TPP-C12H17N4O7P2S + AMP-C10H13N5O7P  (cytosol)
   Genes: GAP_FILLING

939. cob(I)alamin adenosyltransferase (rxn08194)
   Cbl-C62H89CoN13O14P + ATP-C10H13N5O13P3 <=> Triphosphate-HO10P3 + Calomide-C72H101CoN18O17P  (cytosol)
   Genes: peg.987

940. ATPcob(I)yrinic acid-a,c-diamide Cobeta-adenosyltransferase (rxn03535)
   ATP-C10H13N5O13P3 + Cob(I)yrinate-diamide-C45H57CoN6O12 <=> Triphosphate-HO10P3 + Adenosyl-cobyrinate diamide-C55H69CoN11O15  (cytosol)
   Genes: peg.987

941. ATPcobinamide Cobeta-adenosyltransferase (rxn05029)
   ATP-C10H13N5O13P3 + Cobinamide-C48H73CoN11O8 <=> Triphosphate-HO10P3 + Adenosyl-cobinamide-C58H85CoN16O11  (cytosol)
   Genes: peg.987

942. biotin-carboxyl-carrier-proteincarbon-dioxide ligase (ADP-forming) (rxn06672)
   Holo-[carboxylase]-C17H27N5O4R2S + H2CO3-CHO3 + ATP-C10H13N5O13P3 => Phosphate-HO4P + H+-H + Carboxybiotin-carboxyl-carrier-protein-C18H26N5O6R2S + ADP-C10H13N5O10P2  (cytosol)
   Genes: peg.1544 and peg.1545 and peg.2165

943. Acetyl-CoAcarbon-dioxide ligase (ADP-forming) (rxn06673)
   Carboxybiotin-carboxyl-carrier-protein-C18H26N5O6R2S + Acetyl-CoA-C23H35N7O17P3S <=> Holo-[carboxylase]-C17H27N5O4R2S + Malonyl-CoA-C24H34N7O19P3S  (cytosol)
   Genes: peg.51 and peg.563

944. 5-Formyltetrahydrofolate cyclo-ligase (ADP-forming) (rxn01653)
   Folinic-acid-C20H21N7O7 + ATP-C10H13N5O13P3 => Phosphate-HO4P + ADP-C10H13N5O10P2 + 5-10-Methenyltetrahydrofolate-C20H20N7O6  (cytosol)
   Genes: peg.2811 Closed in the default model.

945. NCAIR synthetase and NCAIR mutase (rxn05229)
   AIR-C8H14N3O7P + H2CO3-CHO3 + ATP-C10H13N5O13P3 => Phosphate-HO4P + H+-H + 5'-Phosphoribosyl-4-carboxy-5-aminoimidazole-C9H13N3O9P + ADP-C10H13N5O10P2  (cytosol)
   Genes: peg.940 and peg.941

946. 5-carboxyamino-1-(5-phospho-D-ribosyl)imidazole carboxymutase (rxn05115)
   5'-Phosphoribosyl-4-carboxy-5-aminoimidazole-C9H13N3O9P => H+-H + 5-phosphoribosyl-5-carboxyaminoimidazole  (cytosol)

947. 1-(5-Phospho-D-ribosyl)-ATPpyrophosphate phosphoribosyl-transferase (rxn00789)
   PRPP-C5H10O14P3 + ATP-C10H13N5O13P3 => PPi-H2O7P2 + Phosphoribosyl-ATP-C15H21N5O20P4  (cytosol)
   Genes: peg.2467 and peg.2468

948. 5-methyltetrahydrofolateNAD+ oxidoreductase (rxn04954)
   5-Methyltetrahydrofolate-C20H23N7O6 + NAD-C21H26N7O14P2 => H+-H + NADH-C21H27N7O14P2 + 5,10-Methylene-THF-C20H21N7O6  (cytosol)
   Genes: peg.753

949. 5,10-MethylenetetrahydrofolatedUMP C-methyltransferase (rxn01520)
   dUMP-C9H12N2O8P + 5,10-Methylene-THF-C20H21N7O6 => dTMP-C10H14N2O8P + Dihydrofolate-C19H19N7O6  (cytosol)
   Genes: peg.2609

950. (S)-3-Hydroxybutanoyl-CoANAD+ oxidoreductase (rxn01451)
   (S)-3-Hydroxybutyryl-CoA-C25H39N7O18P3S + NAD-C21H26N7O14P2 => H+-H + NADH-C21H27N7O14P2 + Acetoacetyl-CoA-C25H37N7O18P3S  (cytosol)
   Genes: peg.3002 or peg.990

951. Glycolate oxidase (rxn08656)
   Glycolate-C2H3O3 + Menaquinone-8-C51H72O2 => Glyoxalate-C2HO3 + Menaquinol-8-C51H74O2  (cytosol)
   Genes: peg.394 and peg.2502 and peg.2503 and peg.2504 Closed in the default model.

952. Glycolate oxidase (rxn08657)
   2-Demethylmenaquinone-8-C50H70O2 + Glycolate-C2H3O3 => 2-Demethylmenaquinol-8-C50H72O2 + Glyoxalate-C2HO3  (cytosol)
   Genes: peg.394 and peg.2502 and peg.2503 and peg.2504 Closed in the default model.

953. 2-Phospho-D-glycerate 2,3-phosphomutase (rxn01106)
   2-Phospho-D-glycerate-C3H5O7P <=> 3-Phosphoglycerate-C3H5O7P  (cytosol)
   Genes: peg.672

954. anteisoheptadecanoyl-glycerol-3-phosphate O-acyltransferase (rxn10206)
   Glycerol-3-phosphate-C3H8O6P + fa12coa-C38H65N7O17P3S => 1-anteisoheptadecanoyl-sn-glycerol-3-phosphate-C20H40O7P + CoA-C21H33N7O16P3S  (cytosol)
   Genes: peg.1381 and peg.1405

955. isoheptadecanoyl-glycerol-3-phosphate O-acyltransferase (rxn10205)
   fa11coa-C38H65N7O17P3S + Glycerol-3-phosphate-C3H8O6P => CoA-C21H33N7O16P3S + 1-isoheptadecanoyl-sn-glycerol-3-phosphate-C20H40O7P  (cytosol)
   Genes: peg.1381 and peg.1405

956. glycerol-3-phosphate acyltransferase (C161) (rxn08550)
   Glycerol-3-phosphate-C3H8O6P + Hexadecenoyl-ACP-C27H49N2O8PRS => 1-hexadec-9-enoyl-sn-glycerol-3-phosphate-C19H36O7P + ACP-C11H21N2O7PRS  (cytosol)
   Genes: peg.1381 and peg.1405

957. glycerol-3-phosphate dehydrogenase (demethylmenaquinone-8) (rxn08558)
   2-Demethylmenaquinone-8-C50H70O2 + Glycerol-3-phosphate-C3H8O6P => 2-Demethylmenaquinol-8-C50H72O2 + Glycerone-phosphate-C3H6O6P  (cytosol)
   Genes: peg.3000

958. glycerol-3-phosphate dehydrogenase (ubiquinone-8) (rxn08556)
   Ubiquinone-8-C49H74O4 + Glycerol-3-phosphate-C3H8O6P => Glycerone-phosphate-C3H6O6P + Ubiquinol-8-C49H76O4  (cytosol)
   Genes: peg.3000

959. glycerol-3-phosphate acyltransferase (C180) (rxn08551)
   Octadecanoyl-ACP-C29H55N2O8PRS + Glycerol-3-phosphate-C3H8O6P => ACP-C11H21N2O7PRS + 1-octadecanoyl-sn-glycerol-3-phosphate-C21H42O7P  (cytosol)
   Genes: peg.1381 and peg.1405

960. glycerol-3-phosphate acyltransferase (C120) (rxn08546)
   Dodecanoyl-ACP-C23H43N2O8PRS + Glycerol-3-phosphate-C3H8O6P => 1-dodecanoyl-sn-glycerol-3-phosphate-C15H30O7P + ACP-C11H21N2O7PRS  (cytosol)
   Genes: peg.1381 and peg.1405

961. glycerol-3-phosphate acyltransferase (C141) (rxn08548)
   Tetradecenoyl-ACP-C25H45N2O8PRS + Glycerol-3-phosphate-C3H8O6P => 1-tetradec-7-enoyl-sn-glycerol-3-phosphate-C17H32O7P + ACP-C11H21N2O7PRS  (cytosol)
   Genes: peg.1381 and peg.1405

962. adenosine 3',5'-bisphosphate,sulfiteoxidized-thioredoxin oxidoreductase (rxn05239)
   trdrd-C6H9NO2R2S2 + 3-phosphoadenylylsulfate-C10H12N5O13P2S => trdox-C6H7NO2R2S2 + Adenosine-3-5-bisphosphate-C10H13N5O10P2 + Sulfite-HO3S  (cytosol)
   Genes: peg.2841

963. 2,3-Dihydroxy-3-methylbutanoate hydro-lyase (rxn00898)
   2,3-Dihydroxy-isovalerate-C5H9O4 => 3-Methyl-2-oxobutanoate-C5H7O3 + H2O-H2O  (cytosol)
   Genes: peg.683

964. 3oxoacyl-acp synthase (c18:0) (rxn07576)
   hexadecanoyl-acp-C27H51N2O8PRS + Malonyl-acyl-carrierprotein-C14H22N2O10PRS => ACP-C11H21N2O7PRS + CO2-CO2 + 3-Oxostearoyl-[acp]  (cytosol)

965. (S)-3-Hydroxy-3-methylglutaryl-CoA acetoacetate-lyase (rxn00991)
   HMG-CoA-C27H40N7O20P3S <=> Acetoacetate-C4H5O3 + Acetyl-CoA-C23H35N7O17P3S  (cytosol)
   Genes: peg.2487

966. Acetyl-CoAL-homoserine O-acetyltransferase (rxn01303)
   L-Homoserine-C4H9NO3 + Acetyl-CoA-C23H35N7O17P3S => O-Acetyl-L-homoserine-C6H11NO4 + CoA-C21H33N7O16P3S  (cytosol)
   Genes: peg.229

967. Acetyl-CoAD-glucosamine-1-phosphate N-acetyltransferase (rxn03638)
   D-Glucosamine1-phosphate-C6H14NO8P + Acetyl-CoA-C23H35N7O17P3S => H+-H + N-Acetyl-D-glucosamine1-phosphate-C8H15NO9P + CoA-C21H33N7O16P3S  (cytosol)
   Genes: peg.1661

968. alpha-D-Glucose 6-phosphate ketol-isomerase (rxn01977)
   Glucose-6-phosphate-C6H12O9P <=> beta-D-Glucose-6-phosphate-C6H12O9P  (cytosol)
   Genes: peg.2655

969. UDPglucuronate 4-epimerase (rxn01008)
   UDPglucuronate-C15H19N2O18P2 <=> UDPgalacturonate  (cytosol)

970. 1-acylglycerol-3-phosphate O-acyltransferase (rxn06140)
   Acyl-CoA + 1-Acyl-sn-glycerol 3-phosphate => CoA-C21H33N7O16P3S + 1,2-diacyl-sn-glycerol 3-phosphate  (cytosol)

971. XMP:pyrophosphate phosphoribosyltransferase (rxn01544)
   PRPP-C5H10O14P3 + XAN => XMP-C10H12N4O9P + PPi-H2O7P2  (cytosol)

972. 1-(5'-Phosphoribosyl)-5-amino-4-imidazolecarboxamide:pyrophosphate (rxn03039)
   PRPP-C5H10O14P3 + 5-Amino-4-imidazolecarboxyamide => AICAR-C9H14N4O8P + PPi-H2O7P2  (cytosol)

973. UDPglucose 4-epimerase (rxn00214)
   UDP-glucose-C15H22N2O17P2 <=> UDP-galactose-C15H22N2O17P2  (cytosol)
   Genes: peg.1767 or peg.1776 or peg.2307

974. UDP-N-acetyl-D-glucosamine 4-epimerase (rxn00295)
   UDP-N-acetylglucosamine-C17H25N3O17P2 <=> UDP-N-acetyl-D-galactosamine-C17H25N3O17P2  (cytosol)
   Genes: peg.1767 or peg.1776 or peg.2307

975. (R)-3-Hydroxytetradecanoly-[acyl-carrier-protein]UDP-N-acetyl- (rxn06729)
   HMA-C25H47N2O9PRS + UDP-N-acetylglucosamine-C17H25N3O17P2 => UDP-3-O-(beta-hydroxymyristoyl)-N-acetylglucosamine-C31H51N3O19P2 + ACP-C11H21N2O7PRS  (cytosol)
   Genes: peg.2040

976. UDP-N-acetyl-D-glucosamine 2-epimerase (rxn00297)
   UDP-N-acetylglucosamine-C17H25N3O17P2 <=> UDP-N-acetyl-D-mannosamine-C17H25N3O17P2  (cytosol)
   Genes: peg.2279

977. 2,3-diketo-5-methylthiopentyl-1-phosphate enolase (rxn05105)
   2,3-diketo5-methylthio-1-phosphopentane => H+-H + 2-Hydroxy-3-keto-5-methylthiopentenyl-1-phosphate  (cytosol)

978. Ferrocytochrome-c:oxygen oxidoreductase (rxn00567a)
   Nitrite-NO2 + Cytochrome-c2+-C42H52FeN8O6S2 + 2 H+-H <=> H2O-H2O + Cytochrome-c3+-C42H52FeN8O6S2 + NO  (extracellular space)

979. NO Exchange Reaction (EX_MNXM1107903(e))
   NO <=>  (extracellular space)
   Genes: UNIVERSAL

980. Nitrous-oxide(Ferrocytochrome-c) oxidoreductase (NO-forming) (rxn01806mod)
   2 Cytochrome-c2+-C42H52FeN8O6S2 + 2 H+-H + 2 NO => H2O-H2O + 2 Cytochrome-c3+-C42H52FeN8O6S2  (extracellular space)
   Genes: peg.1917 and peg.1918 Closed in the default model.

981. Protein biosynthesis (rxn13782)
   => Protein-biosynthesis  (cytosol)
   Genes: peg.2159 and peg.2227 and peg.2228 and peg.1990 and peg.2442 and peg.63 and peg.64 and peg.65 and peg.66 and peg.1571 and peg.2508 and peg.2509 and peg.2827 and peg.1448 and peg.686 and peg.2049 and peg.105 and peg.1491 and peg.938 and peg.1373 and peg.1375 and peg.2433 and peg.2215 and peg.2216 and peg.2217 and peg.2102 and peg.2036 and peg.1512 and peg.1462 and peg.1463 and peg.1312 and peg.1353 and peg.1355 and peg.1266 and peg.24 and peg.2791 and peg.2991 and peg.3072 and peg.2250 and peg.3083 and peg.2131 and peg.577 and peg.2863 and peg.1719 and peg.551 and peg.2858 and peg.1474 and peg.1350 and peg.1351 and peg.1389 and peg.188 and peg.1610 and peg.2231 and peg.2232 and peg.2233 and peg.2234 and peg.2235 and peg.1333 and peg.1334 and peg.1335 and peg.1336 and peg.1337 and peg.1338 and peg.1339 and peg.1340 and peg.1341 and peg.1342 and peg.1343 and peg.1344 and peg.1345 and peg.1346 and peg.1347 and peg.1348 and peg.131 and peg.132

982. DNA replication (rxn13783)
   => DNA-replication  (cytosol)
   Genes: (peg.2050 and peg.1640 and peg.838 and peg.119 and peg.1764 and peg.2340 and peg.107 and peg.2551 and peg.2144 and peg.1126 and peg.1254 and peg.1714 and peg.1716 and peg.1874 and peg.1413 and peg.2636 and peg.1116) or (peg.1234 and peg.1640 and peg.838 and peg.119 and peg.1764 and peg.2340 and peg.107 and peg.2551 and peg.2144 and peg.1126 and peg.1254 and peg.1714 and peg.1716 and peg.1874 and peg.1413 and peg.2636 and peg.1116) or (peg.2939 and peg.1640 and peg.838 and peg.119 and peg.1764 and peg.2340 and peg.107 and peg.2551 and peg.2144 and peg.1126 and peg.1254 and peg.1714 and peg.1716 and peg.1874 and peg.1413 and peg.2636 and peg.1116)

983. RNA transcription (rxn13784)
   => RNA-transcription  (cytosol)
   Genes: peg.2339 and peg.2218 and peg.2219 and peg.1160 and peg.20 and peg.2584 and peg.3082 and peg.1352 and peg.278 and peg.2860 and peg.2580

984. 6-Amino-2-oxohexanoate cyclation (rxn02916)
   2-Oxo-6-aminocaproate-C6H11NO3 => H+-H + H2O-H2O + delta1-Piperideine-2-carboxylate-C6H8NO2  (cytosol)
   Genes: none (spontaneous)

985. 2-Aminoadipate 6-semialdehyde (rxn01664)
   2-Aminoadipate-6-semialdehyde-C6H11NO3 => H+-H + H2O-H2O + delta1-Piperideine-6-L-carboxylate-C6H8NO2  (cytosol)
   Genes: none (spontaneous)

986. rxn03012
   L-2-Amino-6-oxopimelate-C7H10NO5 => H+-H + H2O-H2O + tetrahydrodipicolinate-C7H7NO4  (cytosol)
   Genes: none (spontaneous)

987. (R)-2,3-Dihydroxy-3-methylpentanoate hydro-lyase (rxn03437)
   2,3-Dihydroxy-3-methylvalerate-C6H11O4 => H2O-H2O + 3MOP-C6H9O3  (cytosol)
   Genes: peg.683

988. dihydoorotic acid dehydrogenase (quinone8) (rxn08335)
   S-Dihydroorotate-C5H5N2O4 + Ubiquinone-8-C49H74O4 => Orotate-C5H3N2O4 + Ubiquinol-8-C49H76O4  (cytosol)
   Genes: peg.155

989. D-Mannose 6-phosphate 1,6-phosphomutase (rxn01329)
   D-Mannose6-phosphate-C6H12O9P <=> D-Mannose1-phosphate-C6H12O9P  (cytosol)
   Genes: peg.830

990. Superoxidesuperoxide oxidoreductase (rxn00206)
   2 O2-HO2 => O2-O2 + H2O2-H2O2  (cytosol)
   Genes: peg.473 or peg.2875

991. (S)-3-Hydroxybutanoyl-CoA 3-epimerase (rxn02345)
   (S)-3-Hydroxybutyryl-CoA-C25H39N7O18P3S <=> (R)-3-Hydroxybutanoyl-CoA-C25H39N7O18P3S  (cytosol)
   Genes: peg.3002

992. NO Leaky Pipe Exchange Reaction (EX_cpd00418x_c)
   NO =>  (cytosol)
   Genes: UNIVERSAL Closed in the default model.

993. Dummy Reaction (rxn14202d)
   NO =>  (cytosol)
   Genes: UNIVERSAL Closed in the default model.

994. Dummy Reaction (rxn14202b)
   NO =>  (cytosol)
   Genes: UNIVERSAL Closed in the default model.

995. Dummy Reaction (rxn05795mod)
   NO =>  (cytosol)
   Genes: UNIVERSAL Closed in the default model.

996. Dummy Reaction (rxnP460a)
   NO =>  (cytosol)
   Genes: UNIVERSAL Closed in the default model.

997. Dummy Reaction (rxnP460b)
   NO =>  (cytosol)
   Genes: UNIVERSAL Closed in the default model.

998. Carbonate Exchange Reaction (EX_cpd00242(e))
   H2CO3-CHO3 =>  (extracellular space)
   Genes: peg.1917 and peg.1918

999. DummyReaction (rxn14202g)
   NO =>  (cytosol)
   Genes: peg.1917 and peg.1918 Closed in the default model.

1000. DummyReaction (EX_cpd00165(e))
   NO =>  (cytosol)
   Genes: peg.1917 and peg.1918 Closed in the default model.

1001. DummyReaction (rxn14202a)
   NO =>  (cytosol)
   Genes: peg.1917 and peg.1918 Closed in the default model.

1002. DummyReaction (rxn14202c)
   NO =>  (cytosol)
   Genes: peg.1917 and peg.1918 Closed in the default model.

1003. DummyReaction (rxn14202e)
   NO =>  (cytosol)
   Genes: peg.1917 and peg.1918 Closed in the default model.

1004. DummyReaction (rxn14202f)
   NO =>  (cytosol)
   Genes: peg.1917 and peg.1918 Closed in the default model.

1005. DummyReaction (rxn10125mod)
   NO =>  (cytosol)
   Genes: peg.1917 and peg.1918 Closed in the default model.

1006. DummyReaction (rxn08975)
   NO =>  (cytosol)
   Genes: peg.1917 and peg.1918 Closed in the default model.

1007. DummyReaction (rxn10122mod)
   NO =>  (cytosol)
   Genes: peg.1917 and peg.1918 Closed in the default model.

1008. DummyReaction (rxn10043mod)
   NO =>  (cytosol)
   Genes: peg.1917 and peg.1918 Closed in the default model.

1009. DummyReaction (rxn12750)
   NO =>  (cytosol)
   Genes: peg.1917 and peg.1918 Closed in the default model.

1010. DummyReaction (rxn12750mod)
   NO =>  (cytosol)
   Genes: peg.1917 and peg.1918 Closed in the default model.

1011. DummyReaction (Cytochrome_Exchange1)
   NO =>  (cytosol)
   Genes: peg.1917 and peg.1918 Closed in the default model.

1012. DummyReaction (Cytochrome_Exchange2)
   NO =>  (cytosol)
   Genes: peg.1917 and peg.1918 Closed in the default model.

1013. DummyReaction (Cytochrome_Exchange3)
   NO =>  (cytosol)
   Genes: peg.1917 and peg.1918 Closed in the default model.

1014. DummyReaction (rxn10811)
   NO =>  (cytosol)
   Genes: peg.1917 and peg.1918 Closed in the default model.

1015. DummyReaction (rxn14010)
   NO =>  (cytosol)
   Genes: peg.1917 and peg.1918 Closed in the default model.

1016. Overall Balance (Nitrogen_Balance)
   Nitrite-NO2 + NH3-H4N => Nitrate-NO3 + NO  (extracellular space) Closed in the default model.

1017. Chorismate hydroxymutase (rxn01258)
   Chorismate-C10H8O6 <=> Isochorismate  (cytosol)

1018. chorismate pyruvate-lyase (4-hydroxybenzoate-forming) (rxn00966)
   Chorismate-C10H8O6 => Pyruvate-C3H3O3 + 4-Hydroxybenzoate-C7H5O3  (cytosol)
   Genes: GAP_FILLING

1019. Chorismate pyruvatemutase (rxn01256)
   Chorismate-C10H8O6 => Prephenate-C10H8O6  (cytosol)
   Genes: peg.228